AGORA2 Escherichia coli TA206: CoA synthesis
Organism: Escherichia coli TA206
12 reactions and 10 genes.

reaction | equation | compartment | EC | gene rule | PMID
3-methyl-2-oxobutanoate hydroxymethyltransferase | 3-methyl-2-oxobutanoate + H2O + 5,10-Methylenetetrahydrofolate → 2-Dehydropantoate + 5,6,7,8-Tetrahydrofolate | cytosol | 2.1.2.11 | 656440.3.5224.peg | -
2-dehydropantoate 2-reductase | 2-Dehydropantoate + H+ + NADPH → NADP+ + (R)-Pantoate | cytosol | 1.1.1.169 | 656440.3.300.peg | -
pantothenate synthase | beta-alanine + ATP + (R)-Pantoate → AMP + H+ + (R)-Pantothenate + Diphosphate | cytosol | 6.3.2.1 | 656440.3.5223.peg | -
Pantothenate Kinase | ATP + (R)-Pantothenate → D-4-Phosphopantothenate + ADP + H+ | cytosol | 2.7.1.33 | 656440.3.4528_7.peg | -
Phosphopantothenate-Cysteine Ligase | D-4-Phosphopantothenate + ATP + L-cysteine → N-((R)-4-Phosphopantothenoyl)-L-cysteine + AMP + H+ + Diphosphate | cytosol | 6.3.2.-, 6.3.2.5 | ECKG_RS06160 | -
Phosphopantothenoylcysteine Decarboxylase | N-((R)-4-Phosphopantothenoyl)-L-cysteine + H+ → CO2 + Pantetheine 4-phosphate | cytosol | 4.1.1.36 | 656440.3.3926.peg | -
Phosphopantetheine Adenylyltransferase (Ec 2.7.7.3) | ATP + H+ + Pantetheine 4-phosphate → Dephospho-CoA + Diphosphate | cytosol | - | 656440.3.3921_15.peg | -
Dephospho Coenzyme A Kinase | ATP + Dephospho-CoA → ADP + CoA + H+ | cytosol | 2.7.1.24 | 656440.3.5166_12.peg | -
ATP:Pantothenate 4-Phosphotransferase | ATP + pantetheine ⇌ ADP + H+ + Pantetheine 4-phosphate | cytosol | 2.7.1.33 | 656440.3.4528_7.peg | -
(R)-4-Phosphopantothenate:L-Cysteine Ligase Ec:6.3.2.5 | D-4-Phosphopantothenate + CTP + L-cysteine → N-((R)-4-Phosphopantothenoyl)-L-cysteine + CMP + H+ + Diphosphate | cytosol | 6.3.2.5 | 656440.3.3926.peg | -
acyl-carrier protein synthase | apoprotein + CoA → acyl carrier protein + H+ + adenosine 3,5-bismonophosphate(4-) | cytosol | 2.7.8.7 | ECKG_RS11990 | -
[acyl-carrier-protein] phosphodiesterase | acyl carrier protein + H2O → apoprotein + H+ + Pantetheine 4-phosphate | cytosol | 3.1.4.14 | ECKG_RS22000 | -